Ubiquinone and other terpenoid-quinone biosynthesis in Cutibacterium acnes HL096PA2
Subsystem of AGORA2 Cutibacterium acnes HL096PA2, a genome-scale metabolic model of Cutibacterium acnes HL096PA2, version 2.01. It holds 20 reactions and 9 genes.

- 2-Demethylmenaquinol 8 + S-Adenosyl-L-methionine → S-Adenosyl-L-homocysteine + H+ + Menaquinol 8 in the cytosol. S-adenosylmethione:2-demthylmenaquinole methyltransferase (menaquinone 8) (EC 2.1.1.163), no gene assigned.
- 2-Demethylmenaquinone 8 + S-Adenosyl-L-methionine ⇌ S-Adenosyl-L-homocysteine + H+ + Menaquinone 8 in the cytosol. S-adenosylmethione:2-demthylmenaquinone methyltransferase (menaquinone 8), encoded by 765058.3.1050.peg.
- chorismate → 4-hydroxybenzoate + Pyruvate in the cytosol. Chorismate pyruvate lyase (EC 4.1.3.40), no gene assigned.
- 4-hydroxybenzoate + all-trans-Octaprenyl diphosphate → 3-Octaprenyl-4-hydroxybenzoate + Diphosphate in the cytosol. Hydroxybenzoate octaprenyltransferase (EC 2.5.1.39), no gene assigned.
- 3-Octaprenyl-4-hydroxybenzoate + H+ → 2-Octaprenylphenol + CO2 in the cytosol. Octaprenyl-hydroxybenzoate decarboxylase (EC 4.1.1.-), no gene assigned.
- 2-Octaprenylphenol + 2 ATP + 3 H2O + NAD+ → 2-Octaprenyl-6-hydroxyphenol + 2 ADP + 3 H+ + NADH + 2 phosphate in the cytosol. 2-Octaprenylphenol hydroxylase (anaerobic), no gene assigned.
- 2-Octaprenyl-6-hydroxyphenol + S-Adenosyl-L-methionine → 2-Octaprenyl-6-methoxyphenol + S-Adenosyl-L-homocysteine + H+ in the cytosol. 2-octaprenyl-6-hydroxyphenol methylase (EC 2.1.1.222, 2.1.1.64), no gene assigned.
- 2-Octaprenyl-6-methoxyphenol + 2 ATP + 3 H2O + NAD+ → 2-Octaprenyl-6-methoxy-1,4-benzoquinol + 2 ADP + 3 H+ + NADH + 2 phosphate in the cytosol. 2-octaprenyl-6-methoxyphenol hydroxylase (anaerobic) (EC 1.14.13.-), no gene assigned.
- 2-Octaprenyl-6-methoxy-1,4-benzoquinol + S-Adenosyl-L-methionine → 2-Octaprenyl-3-methyl-6-methoxy- 1,4-benzoquinol + S-Adenosyl-L-homocysteine + H+ in the cytosol. 2-Octaprenyl-6-methoxy-benzoquinol methylase (EC 2.1.1.201), no gene assigned.
- 2-Octaprenyl-3-methyl-6-methoxy- 1,4-benzoquinol + 2 ATP + 3 H2O + NAD+ → 2-Octaprenyl-3-methyl-5-hydroxy-6-methoxy-1,4-benzoquinol + 2 ADP + 3 H+ + NADH + 2 phosphate in the cytosol. 2-Octaprenyl-3-methyl-6-methoxy-1,4-benzoquinol hydroxylase (anaerobic) (EC 1.14.13.-), no gene assigned.
- 2-Octaprenyl-3-methyl-5-hydroxy-6-methoxy-1,4-benzoquinol + S-Adenosyl-L-methionine → S-Adenosyl-L-homocysteine + H+ + Ubiquinol-8 in the cytosol. 3-Dimethylubiquinonol 3-methyltransferase (EC 2.1.1.64), no gene assigned.
- chorismate ⇌ Isochorismate in the cytosol. isochorismate synthase (EC 5.4.99.6), encoded by 765058.3.1878.peg.
- 2-Oxoglutarate + H+ + Isochorismate → 2-Succinyl-5-enolpyruvyl-6-hydroxy-3-cyclohexene-1-carboxylate + CO2 in the cytosol. 2-succinyl-5-enolpyruvyl-6-hydroxy-3-cyclohexene-1-carboxylic-acid synthase (EC 2.2.1.9), encoded by 765058.3.1877.peg.
- 2-Succinyl-5-enolpyruvyl-6-hydroxy-3-cyclohexene-1-carboxylate → 2-Succinyl-6-hydroxy-2,4-cyclohexadiene-1-carboxylate + Pyruvate in the cytosol. 2-succinyl-6-hydroxy-2,4-cyclohexadiene-1-carboxylate synthase (EC 4.2.99.20), no gene assigned.
- 2-Succinyl-6-hydroxy-2,4-cyclohexadiene-1-carboxylate → H2O + o-Succinylbenzoate in the cytosol. O-succinylbenzoate-CoA synthase (EC 4.2.1.-), encoded by 765058.3.1876.peg.
- ATP + CoA + o-Succinylbenzoate → AMP + Diphosphate + O-Succinylbenzoyl-CoA in the cytosol. o-succinylbenzoate-CoA ligase (EC 6.2.1.26), encoded by 765058.3.1881.peg.
- H+ + O-Succinylbenzoyl-CoA → 1,4-Dihydroxy-2-naphthoyl-CoA + H2O in the cytosol. 1,4-dihydroxy-2-naphthoyl-CoA synthase, encoded by HMPREF9338_RS09175.
- 1,4-Dihydroxy-2-naphthoyl-CoA + H2O → CoA + 1,4-Dihydroxy-2-naphthoate + H+ in the cytosol. 1,4-dihydroxy-2-naphthoyl-CoA hydrolase, encoded by 765058.3.1759.peg.
- 1,4-Dihydroxy-2-naphthoate + all-trans-Octaprenyl diphosphate → 2-Demethylmenaquinone 8 + CO2 + H+ + Diphosphate in the cytosol. 1,4-dihydroxy-2-naphthoate octaprenyltransferase, encoded by 765058.3.1058.peg.
- O-Succinylbenzoyl-CoA → CoA + 1,4-Dihydroxy-2-naphthoate in the cytosol. naphthoate synthase (EC 4.1.3.36), encoded by 765058.3.1882.peg.

Genes: 765058.3.1050.peg, 765058.3.1058.peg, HMPREF9338_RS09175, 765058.3.1878.peg, 765058.3.1759.peg, 765058.3.1882.peg, 765058.3.1877.peg, 765058.3.1881.peg, 765058.3.1876.peg